1896986.0 (lanl/friendlyNets): Nitrogen metabolism
Organism: Clostridium sp. CAG:245_30_32
4 reactions.
The model file names no subsystems; reactions are grouped by the subsystem or pathway that their identifiers have in BiGG, VMH, KEGG or MetaCyc, so a group may be only a fragment of its pathway.

1. carbamate hydro-lyase, EC 3.5.1.110, 4.2.1.104
   Carbamate + 2 H+ => CO2 + NH3  (cytosol)

2. ammonium-hydroxide:NADP+ oxidoreductase, EC 1.6.6.-, 1.7.1.15, 1.7.1.4
   Nitrite + 3 NADH + 5 H+ => 2 H2O + 3 NAD + NH3  (cytosol)

3. ammonia:ferricytochrome-c oxidoreductase, EC 1.7.2.2
   6 Cytochrome c2+ + 8 H+ + Nitrite => 6 Cytochrome c3+ + 2 H2O + NH3  (cytosol)

4. Nitrite reductase (NAD(P)H), EC 1.7.1.4
   3 NADPH + 5 H+ + Nitrite => 2 H2O + 3 NADP + NH3  (cytosol)